Triacylglycerol Degradation TG(18:0/20:1(13Z)/18:1(9Z)) (SMP0012722, PW013585)

Organism: Arabidopsis thaliana
Category: Metabolite Pathway / Metabolic

Description
In higher plants, the primary seed storage reserve is triacylglycerol rather than carbohydrates. Thus, triacylglycerol degradation is an important pathway from which plants obtain energy for growth. First, triacylglycerol lipase, an enzyme localized to the oil body (storage vacuole) membrane, catalyzes the conversion of a triglyceride into a 1,2-diglyceride. Second, the predicted enzyme diglyceride lipase (coloured orange in the image) is theorized to catalyze the conversion of a 1,2-diglyceride iinto a 2-acylglycerol. Third, a 2-acylglycerol is spontaneously converted into a 1-monoglyceride. Fourth, acylhydrolase catalyzes the conversion of a 1-monoglyceride into glycerol. Fifth, glycerol kinase catalyzes the conversion of glycerol into glycerol 3-phosphate. Sixth, glycerol-3-phosphate dehydrogenase (coloured dark green in the image), localized to the mitochondrial inner membrane, catalyzes the conversion of glycerol 3-phosphate into glycerone phosphate.

Steps
1. Water + TG(18:0/20:1(13Z)/18:1(9Z)) => Oleic acid + Hydrogen Ion + DG(18:0/20:1(13Z)/0:0); catalyst: triacylglycerol lipase (SDP1); EC 3.1.1.3
2. Water + DG(18:0/20:1(13Z)/0:0) => Stearic acid + Hydrogen Ion + MG(0:0/20:1(13Z)/0:0); catalyst: diglyceride lipase (?); EC 3.1.1.34/3.1.1.79
3. MG(0:0/20:1(13Z)/0:0) => MG(20:1(13Z)/0:0/0:0); spontaneous
4. Water + MG(20:1(13Z)/0:0/0:0) => Glycerol + Paullinic acid + Hydrogen Ion; catalyst: acylhydrolase (DSEL); EC 3.1.1.23
5. Glycerol + Adenosine triphosphate <=> Adenosine diphosphate + Hydrogen Ion + Glycerol 3-phosphate; catalyst: glycerol kinase (NHO1); EC 2.7.1.30
6. Transport: Glycerol 3-phosphate [Cytosol] => Glycerol 3-phosphate [Mitochondrial Inner Membrane]; transporter: glycerol 3-phosphate transporter (?)
7. Glycerol 3-phosphate + an electron-transfer quinone => Glycerone phosphate + electron-transfer quinol; catalyst: glycerol-3-phosphate dehydrogenase (SDP6); EC 1.1.5.3

Linked pathways
diacylglycerol and triacylglycerol biosynthesis via TG(18:0/20:1(13Z)/18:1(9Z))

Proteins
glycerol kinase (NHO1, Q9M8L4); acylhydrolase (DSEL, O49523); glycerol 3-phosphate transporter (?, Z0Z000); glycerol-3-phosphate dehydrogenase (SDP6, Q9SS48); diglyceride lipase (?, Z0Z000); triacylglycerol lipase (SDP1, Q9LZA6)

Metabolites
Adenosine diphosphate; Adenosine triphosphate; DG(18:0/20:1(13Z)/0:0); Glycerol; Glycerol 3-phosphate; Glycerone phosphate; Hydrogen Ion; MG(0:0/20:1(13Z)/0:0); MG(20:1(13Z)/0:0/0:0); Oleic acid; Paullinic acid; Stearic acid; TG(18:0/20:1(13Z)/18:1(9Z)); Water; an electron-transfer quinone; electron-transfer quinol

References
PMID 22303259, PMID 21477884, PMID 14756771, PMID 12586344, PMID 11130712, PMID 27862469, PMID 11130713